iECSE_1348 (pascalaldo/bigg_models_data): genome-scale metabolic model of an organism or community that the file does not name
File iECSE_1348.xml in the GitHub repository pascalaldo/bigg_models_data.

The model has 2770 reactions, 2349 metabolites and 1347 genes. Metabolites by compartment: cytosol 1105, extracellular space 769, periplasm 475.

Subsystems (reactions, genes):
- Exchange and demand reactions: 343, 0
- Transport, Inner Membrane: 332, 246
- Transport, Outer Membrane Porin: 271, 7
- Glycerophospholipid Metabolism: 246, 24
- Cofactor and Prosthetic Group Biosynthesis: 228, 180
- Alternate Carbon Metabolism: 199, 178
- Nucleotide Salvage Pathway: 141, 78
- Cell Envelope Biosynthesis: 132, 49
- Inorganic Ion Transport and Metabolism: 116, 71
- Lipopolysaccharide Biosynthesis / Recycling: 56, 43
- Exchange: 54, 6
- Membrane Lipid Metabolism: 52, 14
- Oxidative Phosphorylation: 51, 90
- Transport, Outer Membrane: 46, 24
- Arginine and Proline Metabolism: 41, 40
- Murein Recycling: 38, 29
- Unassigned: 28, 34
- Purine and Pyrimidine Biosynthesis: 26, 22
- Tyrosine, Tryptophan, and Phenylalanine Metabolism: 23, 24
- tRNA Charging: 22, 23
- Glycolysis/Gluconeogenesis: 22, 32
- Transport Outer Membrane Porin: 21, 6
- Transport: 21, 15
- Threonine and Lysine Metabolism: 19, 19
- Valine, Leucine, and Isoleucine Metabolism: 16, 15
- Aromatic Acid Breakdown: 16, 17
- Murein Biosynthesis: 15, 10
- Citric Acid Cycle: 14, 21
- Cysteine Metabolism: 14, 25
- Methionine Metabolism: 14, 13
- Glycine and Serine Metabolism: 14, 14
- Nitrogen Metabolism: 13, 16
- Pentose Phosphate Pathway: 12, 13
- Reactions with no subsystem: 11, 7
- Pyruvate Metabolism: 11, 38
- Alanine and Aspartate Metabolism: 10, 13
- Histidine Metabolism: 10, 9
- Methylglyoxal Metabolism: 9, 8
- Folate Metabolism: 9, 10
- 4 hydroxyphenylacetate catabolism: 9, 8
- Anaplerotic Reactions: 8, 10
- Transport Inner Membrane: 7, 5
- Glutamate Metabolism: 6, 10
- Inner Membrane: 6, 1
- Glyoxylate Metabolism: 4, 4
- Alternate Carbon source: 4, 6
- Lysine Metabolism: 3, 3
- penicillin breakdown: 3, 5
- Lipopolysaccharide Biosynthesis Recycling: 2, 6
- Alternate Carbon metabolism: 1, 2
- Transport Outer Membrane: 1, 5
- Histidine metabolism: 1, 0
- Translation: 1, 1
- Tyrosine metabolism: 1, 1
- Tryptophan metabolism: 1, 1
- Phenylalanine Metabolism: 1, 5
- purine metabolism: 1, 1

Biomass reaction E. coli biomass objective function (iJO1366) - WT - with 53.95 GAM estimate: 0.255712 L-Glutamine [cytosol] + 0.234232 L-Asparagine [cytosol] + 0.00118 cardiolipin (tetraoctadec-11-enoyl, n-C18:1) [periplasm] + 2.4e-05 Co2+ [cytosol] + 0.499149 L-Alanine [cytosol] + 0.005381 two linked disacharide tetrapeptide murein units (uncrosslinked, middle of chain) [periplasm] + 0.001787 Nicotinamide adenine dinucleotide [cytosol] + 0.004957 phosphatidylethanolamine (dioctadec-11-enoyl, n-C18:1) [cytosol] + 0.092056 L-Histidine [cytosol] + 0.000223 Reduced glutathione [cytosol] + 54.12 ATP [cytosol] + 0.012379 Ammonium [cytosol] + 2.5e-05 [2Fe-2S] iron-sulfur cluster [cytosol] + 0.004952 Chloride [cytosol] + 0.000307 nickel [cytosol] + 0.000223 Menaquinol 8 [cytosol] + 0.000223 Adenosylcobalamin [cytosol] + 0.000248 [4Fe-4S] iron-sulfur cluster [cytosol] + 48.7529 H2O [cytosol] + 5.5e-05 Undecaprenyl diphosphate [cytosol] + 0.004892 Phosphatidylglycerol (dihexadecanoyl, n-C16:0) [periplasm] + 0.246506 L-Threonine [cytosol] + 0.002288 Phosphatidylglycerol (dioctadec-11-enoyl, n-C18:1) [cytosol] + 0.000658 Mn2+ [cytosol] + 0.008151 core oligosaccharide lipid A [extracellular space] + 7e-06 Molybdate [cytosol] + 0.28742 L-Arginine [cytosol] + 3e-06 lipoate (protein bound) [cytosol] + 0.025612 dGTP [cytosol] + 0.255712 L-Glutamate [cytosol] + 0.005448 two disacharide linked murein units, tetrapeptide corsslinked tetrapeptide (A2pm->D-ala) (middle of chain) [periplasm] + 0.025612 dCTP [cytosol] + 0.03327 Putrescine [cytosol] + 0.009618 phosphatidylethanolamine (dihexadec-9enoyl, n-C16:1) [cytosol] + 0.012747 phosphatidylethanolamine (dioctadec-11-enoyl, n-C18:1) [periplasm] + 9.8e-05 Succinyl-CoA [cytosol] + 0.000223 chorismate [cytosol] + 7e-06 molybdopterin cytosine dinucleotide [cytosol] + 0.411184 L-Valine [cytosol] + 0.000324 Zinc [cytosol] + 0.000223 Ubiquinol-8 [cytosol] + 0.001961 Phosphatidylglycerol (dioctadec-11-enoyl, n-C18:1) [periplasm] + 0.002944 cardiolipin (tetrahexadecanoyl, n-C16:0) [periplasm] + 0.000168 Coenzyme A [cytosol] + 0.000223 S-Adenosyl-L-methionine [cytosol] + 0.00229 cardiolipin (tetrahexadec-9-enoyl, n-C16:1) [periplasm] + 0.154187 Glycogen [cytosol] + 0.000223 Thiamine diphosphate [cytosol] + 0.000223 Siroheme [cytosol] + 0.000223 Enterochelin [cytosol] + 0.133993 L-Tyrosine [cytosol] + 0.129799 CTP [cytosol] + 0.000605 two disacharide linked murein units, tripeptide crosslinked tetrapeptide (A2pm->D-ala) (middle of chain) [periplasm] + 0.000223 5,10-Methylenetetrahydrofolate [cytosol] + 4.5e-05 Nicotinamide adenine dinucleotide - reduced [cytosol] + 0.004952 Calcium [cytosol] + 0.007428 Fe3+ [cytosol] + 0.140101 UTP [cytosol] + 0.000279 Acetyl-CoA [cytosol] + 0.031798 phosphatidylethanolamine (dihexadecanoyl, n-C16:0) [periplasm] + 0.000116 bis-molybdopterin guanine dinucleotide [cytosol] + 0.088988 L-Cysteine [cytosol] + 0.000674 Cu2+ [cytosol] + 0.000223 Heme O [cytosol] + 7e-06 molybdopterin guanine dinucleotide [cytosol] + 0.180021 L-Phenylalanine [cytosol] + 0.437778 L-Leucine [cytosol] + 0.234232 L-Aspartate [cytosol] + 0.001345 two linked disacharide tripeptide murein units (uncrosslinked, middle of chain) [periplasm] + 0.055234 L-Tryptophan [cytosol] + 0.003805 Phosphatidylglycerol (dihexadec-9-enoyl, n-C16:1) [periplasm] + 0.012366 phosphatidylethanolamine (dihexadecanoyl, n-C16:0) [cytosol] + 0.000223 5-Methyltetrahydrofolate [cytosol] + 0.214798 L-Proline [cytosol] + 0.18569 potassium [cytosol] + 0.000335 Nicotinamide adenine dinucleotide phosphate - reduced [cytosol] + 2e-06 Biotin [cytosol] + 3.1e-05 Malonyl-CoA [cytosol] + 0.333448 L-Lysine [cytosol] + 0.000112 Nicotinamide adenine dinucleotide phosphate [cytosol] + 0.000223 Pyridoxal 5'-phosphate [cytosol] + 0.006744 Spermidine [cytosol] + 0.209684 L-Serine [cytosol] + 0.209121 GTP [cytosol] + 0.024805 dATP [cytosol] + 0.000223 Protoheme [cytosol] + 0.000223 5,6,7,8-Tetrahydrofolate [cytosol] + 0.000673 three disacharide linked murein units (tetrapeptide crosslinked tetrapeptide (A2pm->D-ala) & tetrapeptide corsslinked tetrapeptide (A2pm->D-ala)) (middle of chain) [periplasm] + 0.004126 Sulfate [cytosol] + 0.024805 dTTP [cytosol] + 0.000223 Riboflavin [cytosol] + 0.000223 10-Formyltetrahydrofolate [cytosol] + 0.004439 Phosphatidylglycerol (dihexadec-9-enoyl, n-C16:1) [cytosol] + 0.000223 2-Demethylmenaquinol 8 [cytosol] + 0.149336 L-Methionine [cytosol] + 0.595297 Glycine [cytosol] + 0.000223 Flavin adenine dinucleotide oxidized [cytosol] + 0.024732 phosphatidylethanolamine (dihexadec-9enoyl, n-C16:1) [periplasm] + 0.005707 Phosphatidylglycerol (dihexadecanoyl, n-C16:0) [cytosol] + 0.006388 Fe2+ [cytosol] + 0.282306 L-Isoleucine [cytosol] + 0.008253 magnesium [cytosol] => 0.749831 Diphosphate [cytosol] + 53.95 ADP [cytosol] + 53.9459 Phosphate [cytosol] + 53.95 H+ [cytosol]

Biomass reaction E. coli biomass objective function (iJO1366) - core - with 53.95 GAM estimate: 0.26316 L-Glutamine [cytosol] + 0.241055 L-Asparagine [cytosol] + 2.5e-05 Co2+ [cytosol] + 0.513689 L-Alanine [cytosol] + 0.137896 L-Tyrosine [cytosol] + 0.001831 Nicotinamide adenine dinucleotide [cytosol] + 0.185265 L-Phenylalanine [cytosol] + 7e-06 Molybdate [cytosol] + 54.1248 ATP [cytosol] + 0.013013 Ammonium [cytosol] + 2.6e-05 [2Fe-2S] iron-sulfur cluster [cytosol] + 0.000323 nickel [cytosol] + 0.00026 [4Fe-4S] iron-sulfur cluster [cytosol] + 48.6015 H2O [cytosol] + 0.007808 Fe3+ [cytosol] + 0.26316 L-Glutamate [cytosol] + 0.423162 L-Valine [cytosol] + 0.000223 S-Adenosyl-L-methionine [cytosol] + 0.027017 dGTP [cytosol] + 0.343161 L-Lysine [cytosol] + 0.000447 Nicotinamide adenine dinucleotide phosphate [cytosol] + 0.215792 L-Serine [cytosol] + 0.019456 KDO(2)-lipid IV(A) [extracellular space] + 0.290529 L-Isoleucine [cytosol] + 0.000223 Riboflavin [cytosol] + 0.000223 Flavin adenine dinucleotide oxidized [cytosol] + 0.000223 Siroheme [cytosol] + 0.000223 Thiamine diphosphate [cytosol] + 0.133508 CTP [cytosol] + 0.000223 5,10-Methylenetetrahydrofolate [cytosol] + 5.5e-05 Undecaprenyl diphosphate [cytosol] + 0.005205 Calcium [cytosol] + 0.295792 L-Arginine [cytosol] + 0.144104 UTP [cytosol] + 0.045946 phosphatidylethanolamine (dihexadecanoyl, n-C16:0) [periplasm] + 0.000122 bis-molybdopterin guanine dinucleotide [cytosol] + 0.09158 L-Cysteine [cytosol] + 0.000223 Pyridoxal 5'-phosphate [cytosol] + 0.450531 L-Leucine [cytosol] + 0.241055 L-Aspartate [cytosol] + 0.026166 dATP [cytosol] + 0.004338 Sulfate [cytosol] + 0.017868 phosphatidylethanolamine (dihexadecanoyl, n-C16:0) [cytosol] + 0.026166 dTTP [cytosol] + 0.221055 L-Proline [cytosol] + 0.195193 potassium [cytosol] + 2e-06 Biotin [cytosol] + 0.006715 Fe2+ [cytosol] + 0.000341 Zinc [cytosol] + 0.094738 L-Histidine [cytosol] + 0.000223 2-Octaprenyl-6-hydroxyphenol [cytosol] + 0.000691 Mn2+ [cytosol] + 0.027017 dCTP [cytosol] + 0.000709 Cu2+ [cytosol] + 0.005205 Chloride [cytosol] + 0.215096 GTP [cytosol] + 0.056843 L-Tryptophan [cytosol] + 0.000576 Coenzyme A [cytosol] + 0.000223 5,6,7,8-Tetrahydrofolate [cytosol] + 0.612638 Glycine [cytosol] + 0.000223 10-Formyltetrahydrofolate [cytosol] + 0.008675 magnesium [cytosol] + 0.153686 L-Methionine [cytosol] + 0.054154 phosphatidylethanolamine (dihexadec-9enoyl, n-C16:1) [cytosol] + 0.000223 Protoheme [cytosol] + 0.02106 phosphatidylethanolamine (dihexadec-9enoyl, n-C16:1) [periplasm] + 0.013894 two disacharide linked murein units, pentapeptide crosslinked tetrapeptide (A2pm->D-ala) (middle of chain) [periplasm] + 0.253687 L-Threonine [cytosol] => 0.773903 Diphosphate [cytosol] + 53.95 ADP [cytosol] + 53.9457 Phosphate [cytosol] + 53.95 H+ [cytosol]